De Novo Triacylglycerol Biosynthesis TG(18:1(11Z)/20:0/20:1(11Z)) (SMP0090243, PW091263)

Organism: Rattus norvegicus
Category: Metabolic

Summary:
A triglyceride (TG, triacylglycerol, TAG, or triacylglyceride) is an ester derived from glycerol and three fatty acids. Triglycerides are the main constituents of body fat in humans and other animals, as well as vegetable fat. They are also present in the blood to enable the bidirectional transference of adipose fat and blood glucose from the liver, and are a major component of human skin oils (Wikipedia). De novo biosynthesis of triglycerides is also known as the phosphatidic acid pathway, and it is mainly associated with the liver and adipose tissue. All membrane-localized enzymes are coloured dark green in the image. First, dihydroxyacetone phosphate (or glycerone phosphate) from glycolysis is used by the cytosolic enzyme glycerol-3-phosphate dehydrogenase [NAD(+)] to synthesize sn-glycerol 3-phosphate. Second, the mitochondrial outer membrane enzyme glycerol-3-phosphate acyltransferase esterifies an acyl-group to the sn-1 position of sn-glycerol 3-phosphate to form 1-acyl-sn-glycerol 3-phosphate (lysophosphatidic acid or LPA). The next three steps are localized to the endoplasmic reticulum membrane. The enzyme 1-acyl-sn-glycerol-3-phosphate acyltransferase converts LPA into phosphatidic acid (1,2-diacyl-sn-glycerol 3-phosphate) by esterifying an acyl-group to the sn-2 position of the glycerol backbone. Next, magnesium-dependent phosphatidate phosphatase catalyzes the conversion of phosphatidic acid into diacylglycerol. Last, the enzyme diacylglycerol O-acyltransferase synthesizes triacylglycerol from diacylglycerol and a fatty acyl-CoA.

Proteins:
Glycerol-3-phosphate dehydrogenase [NAD(+)] (Gpd1l, D3ZAP9); Glycerol-3-phosphate acyltransferase 2, mitochondrial (Gpat2, D3ZI76); 1-acylglycerol-3-phosphate O-acyltransferase 1; Lipin 2; Diacylglycerol O-acyltransferase 1 (Dgat1, Q9ERM3)

Metabolites:
Coenzyme A; DG(18:1(11Z)/20:0/0:0); Dihydroxyacetone phosphate; Eicosanoyl-CoA; Glycerol 3-phosphate; Gondoyl-CoA; Hydrogen Ion; LPA(18:1(11Z)/0:0); NAD; NADH; PA(18:1(11Z)/20:0); Phosphate; TG(18:1(11Z)/20:0/20:1(11Z)); Water; cis-Vaccenoyl-CoA

Reactions:
1. NADH + Dihydroxyacetone phosphate + Hydrogen Ion => NAD + Glycerol 3-phosphate; catalyst: Glycerol-3-phosphate dehydrogenase [NAD(+)], cytoplasmic (Gpd1l)
2. Glycerol 3-phosphate + cis-Vaccenoyl-CoA => Coenzyme A + LPA(18:1(11Z)/0:0); catalyst: Glycerol-3-phosphate acyltransferase 2, mitochondrial (Gpat2)
3. Transport: LPA(18:1(11Z)/0:0) [Mitochondrial Outer Membrane] => LPA(18:1(11Z)/0:0) [Endoplasmic Reticulum Membrane]
4. Eicosanoyl-CoA + LPA(18:1(11Z)/0:0) => Coenzyme A + PA(18:1(11Z)/20:0); catalyst: 1-acylglycerol-3-phosphate O-acyltransferase 1
5. Water + PA(18:1(11Z)/20:0) => DG(18:1(11Z)/20:0/0:0) + Phosphate; catalyst: Lipin 2
6. DG(18:1(11Z)/20:0/0:0) + Gondoyl-CoA => TG(18:1(11Z)/20:0/20:1(11Z)) + Coenzyme A; catalyst: Diacylglycerol O-acyltransferase (Dgat1)

Linked pathways:
Glycolysis via Dihydroxyacetone phosphate